Folate metabolism in Acinetobacter lwoffii WJ10621
Subsystem of panAcinetobacter_lwoffii (opencobra/cobratoolbox), a genome-scale metabolic model of Acinetobacter lwoffii WJ10621. It holds 30 reactions and 24 genes.

reaction | equation | compartment | EC | gene rule | PMID
4-amino-4-deoxychorismate synthase | chorismate + L-glutamine => 4-amino-4-deoxychorismate + L-glutamate | cytosol | 2.6.1.85 | 1046625.3.peg.1577 or 1046625.3.peg.2553 | -
4-aminobenzoate synthase | 4-amino-4-deoxychorismate => 4-Aminobenzoate + proton + Pyruvate | cytosol | 4.1.3.38 | 1046625.3.peg.1577 or 1046625.3.peg.2553 | -
dihydropteroate synthase | 2-Amino-4-hydroxy-6-hydroxymethyl-7,8-dihydropteridine + 4-Aminobenzoate => Dihydropteroate + Water | cytosol | - | g.23426.CDS.1957 | -
dihydrofolate synthase | ATP + Dihydropteroate + L-glutamate => ADP + 7,8-Dihydrofolate + proton + hydrogenphosphate | cytosol | 6.3.2.12, 6.3.2.17 | 1046625.3.peg.2118 | -
dihydrofolate reductase | 7,8-Dihydrofolate + Nicotinamide adenine dinucleotide phosphate <=> Folate + Nicotinamide adenine dinucleotide phosphate - reduced | cytosol | - | g.23426.CDS.1518 | -
Dihydrofolate Reductase | 7,8-Dihydrofolate + proton + Nicotinamide adenine dinucleotide phosphate - reduced <=> Nicotinamide adenine dinucleotide phosphate + 5,6,7,8-Tetrahydrofolate | cytosol | 1.5.1.3 | 1046625.3.peg.1450 | -
Folylpolyglutamate Synthetase | ATP + 4 L-glutamate + 5,6,7,8-Tetrahydrofolate => pentaglutamyl folate (THF) + ADP + 3 Water + proton + hydrogenphosphate | cytosol | - | 1046625.3.peg.2118 | -
TetrahydrofolateL-glutamate gamma-ligase (ADP-forming) | ATP + L-glutamate + 5,6,7,8-Tetrahydrofolate => ADP + proton + hydrogenphosphate + Tetrahydrofolyl-[Glu](2) | cytosol | 6.3.2.17 | g.23426.CDS.2356 and g.23426.CDS.2356 | -
Formate-Tetrahydrofolate Ligase | ATP + Formate + 5,6,7,8-Tetrahydrofolate => 10-Formyltetrahydrofolate + ADP + hydrogenphosphate | cytosol | - | - | -
Folylpolyglutamate Synthetase (10Fthf) | 10-Formyltetrahydrofolate + ATP + 4 L-glutamate => 10-formyltetrahydrofolate-[Glu](5) + ADP + 3 Water + proton + hydrogenphosphate | cytosol | - | g.23426.CDS.2356 and g.23426.CDS.2356 | -
formyltetrahydrofolate deformylase | 10-Formyltetrahydrofolate + Water => Formate + proton + 5,6,7,8-Tetrahydrofolate | cytosol | 3.5.1.10 | g.23426.CDS.1285 | -
Glycine Cleavage System | Glycine + Nicotinamide adenine dinucleotide + 5,6,7,8-Tetrahydrofolate => Carbon dioxide + 5,10-Methylenetetrahydrofolate + Nicotinamide adenine dinucleotide - reduced + Ammonium | cytosol | 1.4.4.2, 1.8.1.4, 2.1.2.10 | g.23426.CDS.640 | -
methylenetetrahydrofolate reductase NADPH2 | 5-Methyltetrahydrofolate + Nicotinamide adenine dinucleotide phosphate <=> 2 proton + 5,10-Methylenetetrahydrofolate + Nicotinamide adenine dinucleotide phosphate - reduced | cytosol | - | g.23426.CDS.1916 or g.23426.CDS.208 | -
Methylenetetrahydrofolate Dehydrogenase (NADP) | 5,10-Methylenetetrahydrofolate + Nicotinamide adenine dinucleotide phosphate <=> 5,10-Methenyltetrahydrofolate + Nicotinamide adenine dinucleotide phosphate - reduced | cytosol | 1.5.1.5 | g.23426.CDS.2848 and g.23426.CDS.2848 | -
aminomethyltransferase | 5-formyltetrahydrofolate(2-) + proton <=> Water + 5,10-Methenyltetrahydrofolate | cytosol | - | g.23426.CDS.640 | -
Methenyltetrahydrofolate Cyclohydrolase | Water + 5,10-Methenyltetrahydrofolate <=> 10-Formyltetrahydrofolate + proton | cytosol | 1.5.1.15, 3.5.4.9 | g.23426.CDS.2848 and g.23426.CDS.2848 | -
Methylenetetrahydrofolate Dehydrogenase (NAD) | 5,10-Methylenetetrahydrofolate + Nicotinamide adenine dinucleotide <=> 5,10-Methenyltetrahydrofolate + Nicotinamide adenine dinucleotide - reduced | cytosol | 1.5.1.15 | - | -
5-Methyltetrahydrofolate:NAD+ Oxidoreductase / Ec:1.5.1.20 | 5-Methyltetrahydrofolate + Nicotinamide adenine dinucleotide <=> 2 proton + 5,10-Methylenetetrahydrofolate + Nicotinamide adenine dinucleotide - reduced | cytosol | - | g.23426.CDS.1916 or g.23426.CDS.208 | -
dihydropteroate synthase | 4-Aminobenzoate + 6-hydroxymethyl-dihydropterin pyrophosphate => Dihydropteroate + Diphosphate | cytosol | 2.5.1.15 | 1046625.3.peg.2601 | -
dihydropteroate synthase | 2-Amino-4-hydroxy-6-hydroxymethyl-7,8-dihydropteridine diphosphate + 4-Aminobenzoate => Dihydropteroate + Diphosphate | cytosol | 2.5.1.15 | g.23426.CDS.1957 | -
alkaline phosphatase (Dihydroneopterin) | 7,8-dihydroneopterin 3-triphosphate(4-) + 3 Water => Dihydroneopterin + 2 proton + 3 hydrogenphosphate | cytosol | 3.1.3.1 | g.23426.CDS.2052 or g.23426.CDS.2007 or g.23426.CDS.1841 | -
dihydroneopterin aldolase | Dihydroneopterin => 2-Amino-4-hydroxy-6-hydroxymethyl-7,8-dihydropteridine + glycolaldehyde | cytosol | - | g.23426.CDS.101 | -
2-amino-4-hydroxy-6-hydroxymethyldihydropteridine diphosphokinase | 2-Amino-4-hydroxy-6-hydroxymethyl-7,8-dihydropteridine + ATP => 2-Amino-4-hydroxy-6-hydroxymethyl-7,8-dihydropteridine diphosphate + AMP + proton | cytosol | - | g.23426.CDS.682 or g.23426.CDS.1812 | -
dihydroneopterin aldolase | Dihydroneopterin => 6-hydroxymethyl dihydropterin + glycolaldehyde | cytosol | - | 1046625.3.peg.872 | -
6-hydroxymethyl-dihydropterin pyrophosphokinase | 6-hydroxymethyl dihydropterin + ATP => 6-hydroxymethyl-dihydropterin pyrophosphate + AMP + proton | cytosol | 2.7.6.3 | 1046625.3.peg.1522 or 1046625.3.peg.871 | -
5-Formethyltetrahydrofolate Cyclo-Ligase | 5-formyltetrahydrofolate(2-) + ATP => ADP + 5,10-Methenyltetrahydrofolate + hydrogenphosphate | cytosol | 6.3.3.2 | g.23426.CDS.2118 | -
GTP 7, 8-8, 9-Dihydrolase | GTP + Water => Formamidopyrimidine nucleoside triphosphate | cytosol | 3.5.4.16 | g.23426.CDS.2234 | -
Formamidopyrimidine Nucleoside Triphosphate 7, 8-8, 9-Dihydrolase | Formamidopyrimidine nucleoside triphosphate + Water => 2,5-Diaminopyrimidine nucleoside triphosphate + Formate + proton | cytosol | 3.5.4.16 | g.23426.CDS.2234 | -
GTP 7, 8-8, 9-Dihydrolase | 2,5-Diaminopyrimidine nucleoside triphosphate => 2,5-Diamino-6-(5-triphosphoryl-3,4-trihydroxy-2-oxopentyl)- amino-4-oxopyrimidine | cytosol | 3.5.4.16 | g.23426.CDS.2234 | -
2-Amino-4-Hydroxy-6- (Erythro-1, 2, 3-Trihydroxypropyl) Dihydropteridine Triphosphate 7, 8-8, 9-Dihydrolase | 7,8-dihydroneopterin 3-triphosphate(4-) + Water => 2,5-Diamino-6-(5-triphosphoryl-3,4-trihydroxy-2-oxopentyl)- amino-4-oxopyrimidine | cytosol | 3.5.4.16 | g.23426.CDS.2234 | -